Pathway: Phenazine biosynthesis - Burkholderia thailandensis USAMRU Malaysia #20
KEGG pathway bthm00405
Organism: Burkholderia thailandensis USAMRU Malaysia #20 (Prokaryotes > Bacteria > Betaproteobacteria > Burkholderia)
The steps and any description are KEGG's general ones. This genome's genes are matched to them by orthology.
Only part of this genome's gene assignments is listed here.
Class: Metabolism > Biosynthesis of other secondary metabolites

## Reactions
- (2-Aminobenzoyl)acetyl-CoA => (2-Aminobenzoyl)acetate. (2-Aminobenzoyl)acetyl-CoA + H2O <=> (2-Aminobenzoyl)acetate + CoA (R11542, EC 3.1.2.32). Catalysed by 2-aminobenzoylacetyl-CoA thioesterase: BTRA_4604.
- Chorismate => Anthranilate. Chorismate + L-Glutamine <=> Anthranilate + Pyruvate + L-Glutamate (R00986, EC 4.1.3.27). Catalysed by anthranilate synthase component I: trpE (BTRA_989); anthranilate synthase component II: BTRA_988.
